Biosynthesis of cofactors - Paenibacillus nuruki (part 2 of 2)
KEGG pathway pnk01240
Organism: Paenibacillus nuruki (Prokaryotes > Bacteria > Bacilli > Paenibacillus)
Projected from a reference pathway through KEGG orthologs, so not all of it need apply to this organism.

Pimeloyl-ACP biosynthesis, BioC-BioH pathway, malonyl-ACP => pimeloyl-ACP (module M00572, partly present)
Step 4: 3-Hydroxyglutaryl-[acp] methyl ester => Enoylglutaryl-[acp] methyl ester. 3-Hydroxyglutaryl-[acp] methyl ester <=> Enoylglutaryl-[acp] methyl ester + H2O (R10117, EC 4.2.1.59). Catalysed by 3-hydroxyacyl-[acyl-carrier-protein] dehydratase: AASFL403_02300, fabZ (AASFL403_21720).
Step 5: Enoylglutaryl-[acp] methyl ester => Glutaryl-[acp] methyl ester. Enoylglutaryl-[acp] methyl ester + NADPH + H+ <=> Glutaryl-[acp] methyl ester + NADP+ (R10118, EC 1.3.1.10). Catalysed by enoyl-[acyl-carrier protein] reductase I: fabI (AASFL403_02280).
Step 6: Glutaryl-[acp] methyl ester => 3-Ketopimeloyl-[acp] methyl ester. Glutaryl-[acp] methyl ester + Malonyl-[acyl-carrier protein] <=> 3-Ketopimeloyl-[acp] methyl ester + CO2 + Acyl-carrier protein (R10119, EC 2.3.1.179). Catalysed by 3-oxoacyl-[acyl-carrier-protein] synthase II: AASFL403_02295, fabF.
Step 7: 3-Ketopimeloyl-[acp] methyl ester => 3-Hydroxypimeloyl-[acp] methyl ester. 3-Ketopimeloyl-[acp] methyl ester + NADPH + H+ <=> 3-Hydroxypimeloyl-[acp] methyl ester + NADP+ (R10120, EC 1.1.1.100). Catalysed by 3-oxoacyl-[acyl-carrier protein] reductase: AASFL403_01075, AASFL403_07755, AASFL403_09845, fabG, AASFL403_15200, AASFL403_17865.
Step 8: 3-Hydroxypimeloyl-[acp] methyl ester => Enoylpimeloyl-[acp] methyl ester. 3-Hydroxypimeloyl-[acp] methyl ester <=> Enoylpimeloyl-[acp] methyl ester + H2O (R10121, EC 4.2.1.59). Catalysed by 3-hydroxyacyl-[acyl-carrier-protein] dehydratase: AASFL403_02300, fabZ.
Step 9: Enoylpimeloyl-[acp] methyl ester => Pimeloyl-[acyl-carrier protein] methyl ester. Enoylpimeloyl-[acp] methyl ester + NADPH + H+ <=> Pimeloyl-[acyl-carrier protein] methyl ester + NADP+ (R10122, EC 1.3.1.10). Catalysed by enoyl-[acyl-carrier protein] reductase I: fabI.
Step 10: Pimeloyl-[acyl-carrier protein] methyl ester => Pimeloyl-[acyl-carrier protein]. Reaction R09725. No gene is listed for this step.

De novo pyrimidine biosynthesis, glutamine (+ PRPP) => UMP (module M00051, partly present)
Step 1: L-Glutamine => Carbamoyl phosphate. 2 ATP + L-Glutamine + HCO3- + H2O <=> 2 ADP + Orthophosphate + L-Glutamate + Carbamoyl phosphate (R00575, EC 6.3.5.5). Catalysed by carbamoyl-phosphate synthase large subunit: carB (AASFL403_03775); carbamoyl-phosphate synthase small subunit: AASFL403_03770.
Step 2: Carbamoyl phosphate => N-Carbamoyl-L-aspartate. Carbamoyl phosphate + L-Aspartate <=> Orthophosphate + N-Carbamoyl-L-aspartate (R01397, EC 2.1.3.2). Catalysed by aspartate carbamoyltransferase catalytic subunit: AASFL403_03760.
Step 3: N-Carbamoyl-L-aspartate => (S)-Dihydroorotate. (S)-Dihydroorotate + H2O <=> N-Carbamoyl-L-aspartate (R01993, EC 3.5.2.3). Catalysed by dihydroorotase: AASFL403_03765.
Step 4: (S)-Dihydroorotate => Orotate. (S)-Dihydroorotate + Quinone <=> Orotate + Hydroquinone (R01868, EC 1.3.5.2). Catalysed by dihydroorotate dehydrogenase: AASFL403_10990. Alternatively: (S)-Dihydroorotate + NAD+ <=> Orotate + H+ + NADH (R01869, EC 1.3.1.14). Catalysed by dihydroorotate dehydrogenase electron transfer subunit: AASFL403_19715; dihydroorotate dehydrogenase (NAD+) catalytic subunit: AASFL403_19720.
Step 5: Orotate + 5-Phospho-alpha-D-ribose 1-diphosphate => Orotidine 5'-phosphate. Orotidine 5'-phosphate + Diphosphate <=> Orotate + 5-Phospho-alpha-D-ribose 1-diphosphate (R01870, EC 2.4.2.10). Catalysed by orotate phosphoribosyltransferase: pyrE (AASFL403_03785).
Step 6: Orotidine 5'-phosphate => UMP. Orotidine 5'-phosphate <=> UMP + CO2 (R00965, EC 4.1.1.23). Catalysed by orotidine-5'-phosphate decarboxylase: pyrF (AASFL403_03780).

Thiamine biosynthesis, prokaryotes, AIR (+ DXP/glycine) => TMP/TPP (module M00895, partly present)
Step 1: Sulfur-carrier protein => Adenylyl-[sulfur-carrier protein]. Sulfur-carrier protein + ATP <=> Adenylyl-[sulfur-carrier protein] + Diphosphate (R07459, EC 2.7.7.73). Catalysed by sulfur carrier protein ThiS adenylyltransferase: AASFL403_06210.
Step 2: Adenylyl-[sulfur-carrier protein] => Thiocarboxy-[sulfur-carrier protein]. [Enzyme]-S-sulfanylcysteine + Adenylyl-[sulfur-carrier protein] + Reduced acceptor <=> AMP + Thiocarboxy-[sulfur-carrier protein] + [Enzyme]-cysteine + Acceptor (R07461, EC 2.8.1.4). Catalysed by tRNA uracil 4-sulfurtransferase: AASFL403_03560.
Step 3: New starting compound: Glycine => Iminoglycine. Glycine + Oxygen <=> Iminoglycine + Hydrogen peroxide (R07463, EC 1.4.3.19). Catalysed by glycine oxidase: thiO (AASFL403_06195).
Step 4: 1-Deoxy-D-xylulose 5-phosphate + Iminoglycine + Thiocarboxy-[sulfur-carrier protein] => 2-[(2R,5Z)-2-Carboxy-4-methylthiazol-5(2H)-ylidene]ethyl phosphate. 1-Deoxy-D-xylulose 5-phosphate + Iminoglycine + Thiocarboxy-[sulfur-carrier protein] <=> 2-[(2R,5Z)-2-Carboxy-4-methylthiazol-5(2H)-ylidene]ethyl phosphate + Sulfur-carrier protein + 2 H2O (R10247, EC 2.8.1.10). Catalysed by thiazole synthase: AASFL403_06205.
Step 5: 2-[(2R,5Z)-2-Carboxy-4-methylthiazol-5(2H)-ylidene]ethyl phosphate <=> 2-(2-Carboxy-4-methylthiazol-5-yl)ethyl phosphate (R09977, EC 5.3.99.10). Catalysed by thiazole tautomerase (transcriptional regulator TenI): AASFL403_06190.
Step 6: New starting compound: Aminoimidazole ribotide => 4-Amino-2-methyl-5-(phosphooxymethyl)pyrimidine. Reaction R03472. No gene is listed for this step.
Step 7: 4-Amino-2-methyl-5-(phosphooxymethyl)pyrimidine => 4-Amino-5-hydroxymethyl-2-methylpyrimidine diphosphate. ATP + 4-Amino-2-methyl-5-(phosphooxymethyl)pyrimidine <=> ADP + 4-Amino-5-hydroxymethyl-2-methylpyrimidine diphosphate (R04509, EC 2.7.4.7). Catalysed by hydroxymethylpyrimidine/phosphomethylpyrimidine kinase: AASFL403_15555, AASFL403_15655.
Step 8: 4-Amino-5-hydroxymethyl-2-methylpyrimidine diphosphate + 2-(2-Carboxy-4-methylthiazol-5-yl)ethyl phosphate => Thiamin monophosphate. 4-Amino-5-hydroxymethyl-2-methylpyrimidine diphosphate + 2-(2-Carboxy-4-methylthiazol-5-yl)ethyl phosphate <=> Thiamin monophosphate + Diphosphate + CO2 (R10712, EC 2.5.1.3). Catalysed by thiamine-phosphate pyrophosphorylase: AASFL403_15550.
Step 9: Thiamin monophosphate => Thiamin diphosphate. Reaction R00617. No gene is listed for this step.

Menaquinone biosynthesis, futalosine pathway (module M00930, partly present)
Step 1: Chorismate => 3-[(1-Carboxyvinyl)oxy]benzoate. Chorismate <=> 3-[(1-Carboxyvinyl)oxy]benzoate + H2O (R10666, EC 4.2.1.151). Catalysed by chorismate dehydratase: AASFL403_04965.
Step 2: 3-[(1-Carboxyvinyl)oxy]benzoate => 6-Amino-6-deoxyfutalosine. S-Adenosyl-L-methionine + 3-[(1-Carboxyvinyl)oxy]benzoate + H2O <=> 6-Amino-6-deoxyfutalosine + L-Methionine + HCO3- (R10667, EC 2.5.1.120). Catalysed by aminodeoxyfutalosine synthase: mqnE (AASFL403_01095).
Step 3: 6-Amino-6-deoxyfutalosine => Futalosine. Reaction R10695. No gene is listed for this step.
Step 4: Futalosine => Dehypoxanthine futalosine. Futalosine + H2O <=> Dehypoxanthine futalosine + Hypoxanthine (R08587, EC 3.2.2.26). Catalysed by futalosine hydrolase: AASFL403_14755.
Step 5: Dehypoxanthine futalosine => Cyclic dehypoxanthine futalosine. Dehypoxanthine futalosine + S-Adenosyl-L-methionine <=> Cyclic dehypoxanthine futalosine + 5'-Deoxyadenosine + L-Methionine (R08588, EC 1.21.98.1). Catalysed by cyclic dehypoxanthinyl futalosine synthase: mqnC (AASFL403_12520).
Step 6: Cyclic dehypoxanthine futalosine => 1,4-Dihydroxy-6-naphthoate. Cyclic dehypoxanthine futalosine <=> 1,4-Dihydroxy-6-naphthoate + Glycerone (R08589, EC 4.1.99.29). Catalysed by 5,8-dihydroxy-2-naphthoate synthase: AASFL403_14760.

C1-unit interconversion, prokaryotes (module M00140, partly present)
Step 1: Tetrahydrofolate => 5,10-Methylenetetrahydrofolate. 5,10-Methylenetetrahydrofolate + Glycine + H2O <=> Tetrahydrofolate + L-Serine (R00945, EC 2.1.2.1). Catalysed by glycine hydroxymethyltransferase: AASFL403_21625.
Step 2: 5,10-Methylenetetrahydrofolate <=> 5,10-Methenyltetrahydrofolate. 5,10-Methylenetetrahydrofolate + NADP+ <=> 5,10-Methenyltetrahydrofolate + NADPH (R01220, EC 1.5.1.5). Catalysed by methylenetetrahydrofolate dehydrogenase (NADP+) / methenyltetrahydrofolate cyclohydrolase: folD (AASFL403_04530).
Step 3: 5,10-Methenyltetrahydrofolate <=> 10-Formyltetrahydrofolate. 5,10-Methenyltetrahydrofolate + H2O <=> 10-Formyltetrahydrofolate + H+ (R01655, EC 3.5.4.9). Catalysed by methylenetetrahydrofolate dehydrogenase (NADP+) / methenyltetrahydrofolate cyclohydrolase: folD; methenyltetrahydrofolate cyclohydrolase: AASFL403_13085.
Step 4: 10-Formyltetrahydrofolate => Tetrahydrofolate. Reaction R00943. No gene is listed for this step.

Further reactions
  1,4-Dihydroxy-2-naphthoate + all-trans-Polyprenyl diphosphate => Demethylmenaquinol. all-trans-Polyprenyl diphosphate + 1,4-Dihydroxy-2-naphthoate <=> Demethylmenaquinol + Diphosphate + CO2 (R10757, EC 2.5.1.74). Catalysed by 1,4-dihydroxy-2-naphthoate polyprenyltransferase: ubiA (AASFL403_11365).
  Demethylmenaquinol => Menaquinol. Demethylmenaquinol + S-Adenosyl-L-methionine <=> Menaquinol + S-Adenosyl-L-homocysteine (R09736, EC 2.1.1.163). Catalysed by demethylmenaquinone methyltransferase / 2-methoxy-6-polyprenyl-1,4-benzoquinol methylase: AASFL403_04950.
  4-Hydroxybenzoate + all-trans-Polyprenyl diphosphate => 4-Hydroxy-3-polyprenylbenzoate. all-trans-Polyprenyl diphosphate + 4-Hydroxybenzoate <=> 4-Hydroxy-3-polyprenylbenzoate + Diphosphate (R05000, EC 2.5.1.39). Catalysed by 4-hydroxybenzoate polyprenyltransferase: AASFL403_04955.
  4-Hydroxy-3-polyprenylbenzoate => 2-Polyprenylphenol. 2-Polyprenylphenol + CO2 <=> 4-Hydroxy-3-polyprenylbenzoate (R04985, EC 4.1.1.98). Catalysed by 4-hydroxy-3-polyprenylbenzoate decarboxylase: AASFL403_11440; flavin prenyltransferase: ubiX (AASFL403_04960).
  2-Methoxy-6-all-trans-polyprenyl-1,4-benzoquinol => 5-Methoxy-2-methyl-3-(all-trans-polyprenyl)benzene-1,4-diol. S-Adenosyl-L-methionine + 2-Methoxy-6-all-trans-polyprenyl-1,4-benzoquinol <=> S-Adenosyl-L-homocysteine + 5-Methoxy-2-methyl-3-(all-trans-polyprenyl)benzene-1,4-diol (R09737, EC 2.1.1.201). Catalysed by demethylmenaquinone methyltransferase / 2-methoxy-6-polyprenyl-1,4-benzoquinol methylase: AASFL403_04950.
  Cob(II)yrinate a,c diamide => Adenosyl cobyrinate a,c diamide. 2 ATP + 2 Cob(II)yrinate a,c diamide + [Reduced NADPH---hemoprotein reductase] <=> 2 Triphosphate + 2 Adenosyl cobyrinate a,c diamide + [Oxidized NADPH---hemoprotein reductase] (R12184, EC 2.5.1.17). Catalysed by cob(I)alamin adenosyltransferase: AASFL403_12590.
  D-Fructose 6-phosphate => D-Mannose 6-phosphate. D-Mannose 6-phosphate <=> D-Fructose 6-phosphate (R00772, EC 5.3.1.8). Catalysed by mannose-6-phosphate isomerase: manA (AASFL403_12825).
  D-Glucose 1-phosphate => UDP-glucose. UTP + D-Glucose 1-phosphate <=> Diphosphate + UDP-glucose (R00289, EC 2.7.7.9). Catalysed by UTP--glucose-1-phosphate uridylyltransferase: galU (AASFL403_16725), galU (AASFL403_22105), galU (AASFL403_22110).
  UDP-glucose => UDP-glucuronate. UDP-glucose + H2O + 2 NAD+ <=> UDP-glucuronate + 2 NADH + 2 H+ (R00286, EC 1.1.1.22). Catalysed by UDPglucose 6-dehydrogenase: AASFL403_16660.
  beta-D-Glucuronoside => D-Glucuronate. H2O + beta-D-Glucuronoside <=> D-Glucuronate + Alcohol (R01478, EC 3.2.1.31). Catalysed by beta-glucuronidase: AASFL403_09075.
  2-Oxo-3-hydroxy-4-phosphobutanoate <=> O-Phospho-4-hydroxy-L-threonine. O-Phospho-4-hydroxy-L-threonine + 2-Oxoglutarate <=> 2-Oxo-3-hydroxy-4-phosphobutanoate + L-Glutamate (R05085, EC 2.6.1.52). Catalysed by phosphoserine aminotransferase: serC (AASFL403_12445).
  Pyridoxine phosphate => Pyridoxal phosphate. Pyridoxine phosphate + Oxygen <=> Hydrogen peroxide + Pyridoxal phosphate (R00278, EC 1.4.3.5). Catalysed by pyridoxamine 5'-phosphate oxidase: AASFL403_21390.
  Thiamin monophosphate => Thiamine. Thiamin monophosphate + H2O <=> Thiamine + Orthophosphate (R02135, EC 3.1.3.1). Catalysed by alkaline phosphatase: AASFL403_09375, AASFL403_20180.
  Thiamine => Thiamin diphosphate. ATP + Thiamine <=> AMP + Thiamin diphosphate (R00619, EC 2.7.6.2). Catalysed by thiamine pyrophosphokinase: AASFL403_06220.
  3-Aminopropanal => beta-Alanine. 3-Aminopropanal + NAD+ + H2O <=> beta-Alanine + NADH + H+ (R00904, EC 1.2.1.3). Catalysed by aldehyde dehydrogenase (NAD+): AASFL403_07780, AASFL403_09455, AASFL403_17140.
  Dihydrolipoylprotein => Enzyme N6-(dihydrolipoyl)lysine. Dihydrolipoylprotein + Lipoyl-carrier protein E2 <=> Glycine cleavage system H + Enzyme N6-(dihydrolipoyl)lysine (R12432, EC 2.3.1.204). Catalysed by lipoyl-[GcvH]:protein N-lipoyltransferase: AASFL403_16300.
  D-Ribose 5-phosphate + D-Glyceraldehyde 3-phosphate + L-Glutamine => Pyridoxal phosphate. D-Ribose 5-phosphate + D-Glyceraldehyde 3-phosphate + L-Glutamine <=> Pyridoxal phosphate + L-Glutamate + 3 H2O + Orthophosphate (R10089, EC 4.3.3.6). Catalysed by pyridoxal 5'-phosphate synthase pdxS subunit: pdxS (AASFL403_18570); pyridoxal 5'-phosphate synthase pdxT subunit: pdxT (AASFL403_18565).
  4-Amino-4-deoxychorismate => 4-Aminobenzoate. 4-Amino-4-deoxychorismate <=> 4-Aminobenzoate + Pyruvate (R05553, EC 4.1.3.38). Catalysed by 4-amino-4-deoxychorismate lyase: pabC (AASFL403_18630).
  Phylloquinone => Phylloquinol. Phylloquinone + NADH + H+ <=> Phylloquinol + NAD+ (R03816, EC 1.6.5.2). Catalysed by NAD(P)H dehydrogenase (quinone): AASFL403_21140; NAD(P)H dehydrogenase (quinone): AASFL403_02965.
  Heme => Heme O. Heme + H2O + trans,trans-Farnesyl diphosphate <=> Heme O + Diphosphate (R07411, EC 2.5.1.141). Catalysed by heme o synthase: cyoE (AASFL403_00965), cyoE (AASFL403_07485).
  GTP => 7,8-Dihydroneopterin 3'-triphosphate. GTP + H2O <=> 7,8-Dihydroneopterin 3'-triphosphate + Formate (R00424, EC 3.5.4.16). Catalysed by GTP cyclohydrolase IA: folE.
  7,8-Dihydroneopterin 3'-triphosphate => 6-Pyruvoyltetrahydropterin. 7,8-Dihydroneopterin 3'-triphosphate <=> 6-Pyruvoyltetrahydropterin + Triphosphate (R04286, EC 4.2.3.12). Catalysed by 6-pyruvoyltetrahydropterin/6-carboxytetrahydropterin synthase: queD (AASFL403_13920).
  4-Methyl-5-(2-phosphooxyethyl)thiazole + 4-Amino-5-hydroxymethyl-2-methylpyrimidine diphosphate => Thiamin monophosphate. 4-Amino-5-hydroxymethyl-2-methylpyrimidine diphosphate + 4-Methyl-5-(2-phosphooxyethyl)thiazole <=> Diphosphate + Thiamin monophosphate (R03223, EC 2.5.1.3). Catalysed by thiamine-phosphate pyrophosphorylase: AASFL403_15550.
  Menaquinone => Menaquinol. Menaquinone + H+ + NADH <=> Menaquinol + NAD+ (R02964, EC 1.6.5.2). Catalysed by NAD(P)H dehydrogenase (quinone): AASFL403_21140; NAD(P)H dehydrogenase (quinone): AASFL403_02965.
  NAD+ => NADP+. ATP + NAD+ <=> ADP + NADP+ (R00104, EC 2.7.1.23). Catalysed by NAD+ kinase: AASFL403_00895.
  Dihydrofolate <=> Folate. Dihydrofolate + NAD+ <=> Folate + NADH + H+ (R02235, EC 1.5.1.3). Catalysed by dihydrofolate reductase: AASFL403_06265.
  Folate => Tetrahydrofolate. Tetrahydrofolate + 2 NAD+ <=> Folate + 2 NADH + 2 H+ (R00937, EC 1.5.1.3). Catalysed by dihydrofolate reductase: AASFL403_06265.
  Tetrahydrofolate <=> THF-L-glutamate. ATP + Tetrahydrofolate + L-Glutamate <=> ADP + Orthophosphate + THF-L-glutamate (R00942, EC 6.3.2.17). Catalysed by dihydrofolate synthase / folylpolyglutamate synthase: AASFL403_01815.
  Folate => Tetrahydrofolate. Tetrahydrofolate + 2 NADP+ <=> Folate + 2 NADPH + 2 H+ (R00940, EC 1.5.1.3). Catalysed by dihydrofolate reductase: AASFL403_06265.
  Dihydrofolate <=> Folate. Dihydrofolate + NADP+ <=> Folate + NADPH + H+ (R02236, EC 1.5.1.3). Catalysed by dihydrofolate reductase: AASFL403_06265.
  Thiamine => 5-(2-Hydroxyethyl)-4-methylthiazole + 4-Amino-5-hydroxymethyl-2-methylpyrimidine. Thiamine + H2O <=> 4-Amino-5-hydroxymethyl-2-methylpyrimidine + 5-(2-Hydroxyethyl)-4-methylthiazole + H+ (R02133, EC 3.5.99.2). Catalysed by thiaminase (transcriptional activator TenA): tenA (AASFL403_19590).
  4-Amino-5-hydroxymethyl-2-methylpyrimidine => 4-Amino-2-methyl-5-(phosphooxymethyl)pyrimidine. ATP + 4-Amino-5-hydroxymethyl-2-methylpyrimidine <=> ADP + 4-Amino-2-methyl-5-(phosphooxymethyl)pyrimidine (R03471, EC 2.7.1.49). Catalysed by hydroxymethylpyrimidine/phosphomethylpyrimidine kinase: AASFL403_15555, AASFL403_15655.
  5-(2-Hydroxyethyl)-4-methylthiazole => 4-Methyl-5-(2-phosphooxyethyl)thiazole. ATP + 5-(2-Hydroxyethyl)-4-methylthiazole <=> ADP + 4-Methyl-5-(2-phosphooxyethyl)thiazole (R04448, EC 2.7.1.50). Catalysed by hydroxyethylthiazole kinase: thiM (AASFL403_15560).
  Enzyme N6-(dihydrolipoyl)lysine <=> Enzyme N6-(lipoyl)lysine. Enzyme N6-(dihydrolipoyl)lysine + NAD+ <=> Enzyme N6-(lipoyl)lysine + NADH + H+ (R07618, EC 1.8.1.4). Catalysed by dihydrolipoyl dehydrogenase: lpdA (AASFL403_04675), lpdA (AASFL403_06245).
  Pyridoxal <=> Pyridoxal phosphate. ATP + Pyridoxal <=> ADP + Pyridoxal phosphate (R00174, EC 2.7.1.35). Catalysed by pyridoxine kinase: AASFL403_08430.
  L-Methionine => S-Adenosyl-L-methionine. Orthophosphate + Diphosphate + S-Adenosyl-L-methionine <=> ATP + L-Methionine + H2O (R00177, EC 2.5.1.6). Catalysed by S-adenosylmethionine synthetase: metK (AASFL403_21765).
  Nicotinate => Nicotinate D-ribonucleotide. Nicotinate D-ribonucleotide + Diphosphate + ADP + Orthophosphate <=> Nicotinate + 5-Phospho-alpha-D-ribose 1-diphosphate + ATP + H2O + H+ (R01724, EC 6.3.4.21). Catalysed by nicotinate phosphoribosyltransferase: AASFL403_09745.
  Cob(I)alamin => Cobamide coenzyme. ATP + Cob(I)alamin <=> Triphosphate + Cobamide coenzyme (R01492, EC 2.5.1.17). Catalysed by cob(I)alamin adenosyltransferase: AASFL403_12590.
  Pyridoxine <=> Pyridoxine phosphate. ATP + Pyridoxine <=> ADP + Pyridoxine phosphate (R01909, EC 2.7.1.35). Catalysed by pyridoxine kinase: AASFL403_08430.
  L-Cysteine => [Enzyme]-S-sulfanylcysteine. [Enzyme]-cysteine + L-Cysteine <=> [Enzyme]-S-sulfanylcysteine + L-Alanine (R07460, EC 2.8.1.7). Catalysed by cysteine desulfurase: AASFL403_02140, AASFL403_03555.
  Octanoic acid => [Lipoyl-carrier protein E2]-N6-octanoyl-L-lysine. ATP + Octanoic acid + Lipoyl-carrier protein E2 <=> [Lipoyl-carrier protein E2]-N6-octanoyl-L-lysine + AMP + Diphosphate (R12429, EC 6.3.1.20). Catalysed by lipoate---protein ligase: AASFL403_13160.
  7,8-Dihydrobiopterin => Tetrahydrobiopterin. Tetrahydrobiopterin + NADP+ <=> 7,8-Dihydrobiopterin + NADPH + H+ (R11765, EC 1.5.1.3). Catalysed by dihydrofolate reductase: AASFL403_06265.
  THF-polyglutamate <=> THF-polyglutamate. ATP + THF-polyglutamate(n) + L-Glutamate <=> ADP + Orthophosphate + THF-polyglutamate(n+1) (R04241, EC 6.3.2.17). Catalysed by dihydrofolate synthase / folylpolyglutamate synthase: AASFL403_01815.

Modules complete in this genome
  Riboflavin biosynthesis, plants and bacteria, GTP => riboflavin/FMN/FAD (M00125)
  Tetrahydrofolate biosynthesis, GTP => THF (M00126)
  Adenine ribonucleotide biosynthesis, IMP => ADP,ATP (M00049)
  Pyrimidine ribonucleotide biosynthesis, UMP => UDP/UTP,CDP/CTP (M00052)
  NAD biosynthesis, aspartate => quinolinate => NAD (M00115)
  Pantothenate biosynthesis, valine/L-aspartate => pantothenate (M00119)
  Coenzyme A biosynthesis, pantothenate => CoA (M00120)
  Siroheme biosynthesis, glutamyl-tRNA => siroheme (M00846)
  Lipoic acid biosynthesis, plants and bacteria, octanoyl-ACP => dihydrolipoyl-E2/H (M00881)
  Molybdenum cofactor biosynthesis, GTP => molybdenum cofactor (M00880)
  Heme biosynthesis, bacteria, glutamyl-tRNA => coproporphyrin III => heme (M00926)
  Pyridoxal phosphate biosynthesis, R5P + glyceraldehyde-3P + glutamine => pyridoxal-P (M00916)
